A KEGG organism pathway
Organism: Mycobacterium malmoense (Prokaryotes > Bacteria > Actinomycetota > Mycobacterium) (part 6 of 8)
Derived from the reference map by orthology, which does not show that the pathway is active here.

[Further reactions]
  1,2-Diacyl-sn-glycerol <=> Triacylglycerol. Triacylglycerol + CoA <=> 1,2-Diacyl-sn-glycerol + Acyl-CoA (R02251, EC 2.3.1.20). Catalysed by wax synthase / diacylglycerol O-acyltransferase: K3U93_01970, K3U93_05000, K3U93_05915, K3U93_06570, K3U93_09400, K3U93_10165, K3U93_12120, K3U93_14725, K3U93_16390, K3U93_23620; diacylglycerol O-acyltransferase / trehalose O-mycolyltransferase / mycolyltransferase Ag85: K3U93_01265, K3U93_12835, K3U93_24130.
  2,5-Dioxopentanoate <=> 2-Oxoglutarate. 2,5-Dioxopentanoate + NADP+ + H2O <=> 2-Oxoglutarate + NADPH + H+ (R00264, EC 1.2.1.3). Catalysed by aldehyde dehydrogenase (NAD+): K3U93_01440, K3U93_02000, K3U93_03640, K3U93_16820, K3U93_18235, K3U93_18725, K3U93_22020.
  L-Arogenate <=> L-Phenylalanine. L-Arogenate <=> L-Phenylalanine + H2O + CO2 (R00691, EC 4.2.1.51). Catalysed by prephenate dehydratase: pheA.
  L-Glutamate 5-semialdehyde <=> L-Glutamate. L-Glutamate 5-semialdehyde + NADP+ + H2O <=> L-Glutamate + NADPH + H+ (R13148, EC 1.2.1.88). Catalysed by 1-pyrroline-5-carboxylate dehydrogenase: pruA (K3U93_18285).
  Betaine aldehyde <=> Betaine. Betaine aldehyde + NAD+ + H2O <=> Betaine + NADH + 2 H+ (R02565, EC 1.2.1.8). Catalysed by betaine-aldehyde dehydrogenase: K3U93_02720.
  Betaine aldehyde <=> Betaine. Betaine aldehyde + NADP+ + H2O <=> Betaine + NADPH + 2 H+ (R02566, EC 1.2.1.8). Catalysed by betaine-aldehyde dehydrogenase: K3U93_02720.
  Hexadecanoic acid <=> Palmitoyl-CoA. ATP + Hexadecanoic acid + CoA <=> AMP + Palmitoyl-CoA + Diphosphate (R01280, EC 6.2.1.3). Catalysed by long-chain-fatty-acid---CoA ligase: K3U93_09385, K3U93_14500.
  Ubiquinone + NADH + H+ => Ubiquinol + NAD+. Ubiquinone + NADH + H+ + 4 H+ <=> Ubiquinol + NAD+ + 4 H+ (R11945, EC 7.1.1.2). Catalysed by NADH-quinone oxidoreductase subunit A: K3U93_06875; NADH-quinone oxidoreductase subunit B: K3U93_06870; NADH-quinone oxidoreductase subunit C: K3U93_06865; NADH-quinone oxidoreductase subunit D: K3U93_06860; NADH-quinone oxidoreductase subunit E: nuoE (K3U93_06855); NADH-quinone oxidoreductase subunit F: nuoF (K3U93_06850); NADH-quinone oxidoreductase subunit G: K3U93_06845; NADH-quinone oxidoreductase subunit H: nuoH (K3U93_06840); NADH-quinone oxidoreductase subunit I: nuoI (K3U93_06835); NADH-quinone oxidoreductase subunit J: K3U93_06830; NADH-quinone oxidoreductase subunit K: nuoK (K3U93_06825); NADH-quinone oxidoreductase subunit L: nuoL (K3U93_06820); NADH-quinone oxidoreductase subunit M: K3U93_06815; NADH-quinone oxidoreductase subunit N: nuoN (K3U93_06810).
  D-Ribose 5-phosphate <=> 5-Phospho-alpha-D-ribose 1-diphosphate. ATP + D-Ribose 5-phosphate <=> AMP + 5-Phospho-alpha-D-ribose 1-diphosphate (R01049, EC 2.7.6.1). Catalysed by ribose-phosphate pyrophosphokinase: K3U93_19390, prs (K3U93_20020).
  D-Ribose 5-phosphate + D-Glyceraldehyde 3-phosphate + L-Glutamine <=> Pyridoxal phosphate. D-Ribose 5-phosphate + D-Glyceraldehyde 3-phosphate + L-Glutamine <=> Pyridoxal phosphate + L-Glutamate + 3 H2O + Orthophosphate (R10089, EC 4.3.3.6). Catalysed by pyridoxal 5'-phosphate synthase pdxS subunit: pdxS (K3U93_09530); pyridoxal 5'-phosphate synthase pdxT subunit: pdxT (K3U93_09540).
  2-Oxoadipate <=> Glutaryl-CoA. 2-Oxoadipate + CoA + NAD+ <=> Glutaryl-CoA + CO2 + NADH + H+ (R01933, EC 1.2.1.-). Catalysed by dihydrolipoyl dehydrogenase: lpdA.
  Malonyl-[acyl-carrier protein] + Hexadecanoyl-[acp] <=> 3-Oxostearoyl-[acp]. Hexadecanoyl-[acp] + Malonyl-[acyl-carrier protein] <=> 3-Oxostearoyl-[acp] + Acyl-carrier protein + CO2 (R07762, EC 2.3.1.-). Catalysed by fatty acid synthase, bacteria type: K3U93_16795.
  3-Oxostearoyl-[acp] <=> (3R)-3-Hydroxyoctadecanoyl-[acyl-carrier protein]. 3-Oxostearoyl-[acp] + NADPH + H+ <=> (3R)-3-Hydroxyoctadecanoyl-[acyl-carrier protein] + NADP+ (R07763, EC 1.1.1.100, 2.3.1.-). Catalysed by 3-oxoacyl-[acyl-carrier protein] reductase: K3U93_00865, K3U93_02225, K3U93_03490, K3U93_09245, K3U93_16495, K3U93_16855, K3U93_17245, fabG, K3U93_22630, K3U93_23705; fatty acid synthase, bacteria type: K3U93_16795.
  (3R)-3-Hydroxyoctadecanoyl-[acyl-carrier protein] <=> (2E)-Octadecenoyl-[acp]. (3R)-3-Hydroxyoctadecanoyl-[acyl-carrier protein] <=> (2E)-Octadecenoyl-[acp] + H2O (R07764, EC 2.3.1.-). Catalysed by fatty acid synthase, bacteria type: K3U93_16795.
  (2E)-Octadecenoyl-[acp] <=> Octadecanoyl-[acyl-carrier protein]. (2E)-Octadecenoyl-[acp] + NADH + H+ <=> Octadecanoyl-[acyl-carrier protein] + NAD+ (R07765, EC 1.3.1.9, 2.3.1.-). Catalysed by enoyl-[acyl-carrier protein] reductase II: K3U93_13045; fatty acid synthase, bacteria type: K3U93_16795.
  Retinol <=> Retinal. Retinol + NAD+ <=> Retinal + NADH + H+ (R02124, EC 1.1.1.1). Catalysed by S-(hydroxymethyl)glutathione dehydrogenase / alcohol dehydrogenase: K3U93_22055; alcohol dehydrogenase, propanol-preferring: K3U93_06430, K3U93_12655.
  CoA <=> Acyl-carrier protein. CoA + Apo-[acyl-carrier protein] <=> Adenosine 3',5'-bisphosphate + Acyl-carrier protein (R01625, EC 2.7.8.7). Catalysed by holo-[acyl-carrier protein] synthase: K3U93_16790.
  Pantetheine 4'-phosphate <=> Dephospho-CoA. Dephospho-CoA + H2O <=> Pantetheine 4'-phosphate + AMP (R03036, EC 3.6.1.9). Catalysed by nucleoside triphosphate diphosphatase: K3U93_19360.
  Hexadecanoyl-[acp] <=> Hexadecenoyl-[acyl-carrier protein]. Hexadecanoyl-[acp] + 2 Reduced ferredoxin + Oxygen + 2 H+ <=> Hexadecenoyl-[acyl-carrier protein] + 2 Oxidized ferredoxin + 2 H2O (R08161, EC 1.14.19.2). Catalysed by acyl-[acyl-carrier protein] desaturase: K3U93_15810, K3U93_21645; acyl-[acyl-carrier protein] desaturase: K3U93_19065.
  Hexadecanoyl-[acp] <=> Palmitoyl-CoA. Hexadecanoyl-[acp] + CoA <=> Palmitoyl-CoA + Acyl-carrier protein (R10700, EC 2.3.1.-). Catalysed by fatty acid synthase, bacteria type: K3U93_16795.
  Acetoacetyl-CoA <=> Acetoacetate. ATP + Acetoacetate + CoA <=> AMP + Diphosphate + Acetoacetyl-CoA (R01357, EC 6.2.1.16). Catalysed by acetoacetyl-CoA synthetase: K3U93_02820.
  Acetoacetyl-CoA <=> (S)-3-Hydroxybutanoyl-CoA. (S)-3-Hydroxybutanoyl-CoA + NADP+ <=> Acetoacetyl-CoA + NADPH + H+ (R01976, EC 1.1.1.157). Catalysed by 3-hydroxybutyryl-CoA dehydrogenase: K3U93_01295, K3U93_03195, K3U93_21045.
  (S)-3-Hydroxybutanoyl-CoA <=> (R)-3-Hydroxybutanoyl-CoA (R03276, EC 5.1.2.3). Catalysed by 3-hydroxyacyl-CoA dehydrogenase / enoyl-CoA hydratase / 3-hydroxybutyryl-CoA epimerase: K3U93_03830.
  3-Oxopropanoate <=> beta-Alanine. beta-Alanine + 2-Oxoglutarate <=> 3-Oxopropanoate + L-Glutamate (R00908, EC 2.6.1.19). Catalysed by 4-aminobutyrate aminotransferase / (S)-3-amino-2-methylpropionate transaminase / 5-aminovalerate transaminase: gabT.
  Propanoyl-CoA <=> Propanoyl phosphate. Propanoyl-CoA + Orthophosphate <=> Propanoyl phosphate + CoA (R00921, EC 2.3.1.8). Catalysed by phosphate acetyltransferase: pta.
  Propanoyl-CoA <=> 2-Methylacetoacetyl-CoA. Propanoyl-CoA + Acetyl-CoA <=> CoA + 2-Methylacetoacetyl-CoA (R00927, EC 2.3.1.16). Catalysed by acetyl-CoA acyltransferase: K3U93_03500, K3U93_05955, K3U93_08500, K3U93_15170, K3U93_18715, K3U93_21250.
  Propanoyl-CoA <=> Enzyme N6-(S-propyldihydrolipoyl)lysine. Propanoyl-CoA + Enzyme N6-(dihydrolipoyl)lysine <=> CoA + Enzyme N6-(S-propyldihydrolipoyl)lysine (R10998, EC 2.3.1.168). Catalysed by 2-oxoisovalerate dehydrogenase E2 component (dihydrolipoyl transacylase): K3U93_16610.
  2,5-Dichloro-4-oxohex-2-enedioate <=> 2,5-Dichloro-carboxymethylenebut-2-en-4-olide. 2,5-Dichloro-carboxymethylenebut-2-en-4-olide + H2O <=> 2,5-Dichloro-4-oxohex-2-enedioate (R06835, EC 3.1.1.45). Catalysed by carboxymethylenebutenolidase: K3U93_08660, K3U93_13750, K3U93_19230.
  L-Glutamate <=> L-Glutamine. L-Glutamine + H2O <=> L-Glutamate + Ammonia (R00256, EC 3.5.1.2, 6.3.5.5). Catalysed by carbamoyl-phosphate synthase large subunit: carB; carbamoyl-phosphate synthase small subunit: carA; phosphoribosylformylglycinamidine synthase subunit PurQ / glutaminase: purQ.
  L-Glutamate <=> D-Glutamate (R00260, EC 5.1.1.3). Catalysed by glutamate racemase: murI (K3U93_17350).
  2-Oxoglutarate <=> L-Glutamate. 2 L-Glutamate + NADP+ <=> L-Glutamine + 2-Oxoglutarate + NADPH + H+ (R00114, EC 1.4.1.13). Catalysed by glutamate synthase (NADPH) large chain: gltB; glutamate synthase (NADPH) small chain: K3U93_24410.
  L-Glutamate <=> (S)-1-Pyrroline-5-carboxylate. (S)-1-Pyrroline-5-carboxylate + NAD+ + 2 H2O <=> L-Glutamate + NADH + H+ (R00707, EC 1.2.1.88). Catalysed by 1-pyrroline-5-carboxylate dehydrogenase: pruA.
  2-Oxoglutarate <=> L-Glutamate. L-Glutamate + NAD+ + H2O <=> 2-Oxoglutarate + Ammonia + NADH + H+ (R00243, EC 1.4.1.2). Catalysed by glutamate dehydrogenase: K3U93_16360.
  Glycine + 2-Oxoglutarate <=> Glyoxylate + L-Glutamate. Glycine + H2O + Oxygen <=> Glyoxylate + Ammonia + Hydrogen peroxide (R00366, EC 1.4.3.3). Catalysed by D-amino-acid oxidase: K3U93_11445, K3U93_12940.
  L-erythro-4-Hydroxyglutamate <=> L-1-Pyrroline-3-hydroxy-5-carboxylate. L-1-Pyrroline-3-hydroxy-5-carboxylate + NAD+ + 2 H2O <=> L-erythro-4-Hydroxyglutamate + NADH + H+ (R04444, EC 1.2.1.88). Catalysed by 1-pyrroline-5-carboxylate dehydrogenase: pruA.
  L-erythro-4-Hydroxyglutamate <=> L-1-Pyrroline-3-hydroxy-5-carboxylate. L-1-Pyrroline-3-hydroxy-5-carboxylate + NADP+ + 2 H2O <=> L-erythro-4-Hydroxyglutamate + NADPH + H+ (R04445, EC 1.2.1.88). Catalysed by 1-pyrroline-5-carboxylate dehydrogenase: pruA.
  L-erythro-4-Hydroxyglutamate <=> L-4-Hydroxyglutamate semialdehyde. L-erythro-4-Hydroxyglutamate + NADH + H+ <=> L-4-Hydroxyglutamate semialdehyde + NAD+ + H2O (R05051, EC 1.2.1.88). Catalysed by 1-pyrroline-5-carboxylate dehydrogenase: pruA.
  Glyoxylate <=> Glycolate. Glycolate + Acceptor <=> Glyoxylate + Reduced acceptor (R00476, EC 1.1.99.14). Catalysed by glycolate dehydrogenase FAD-linked subunit: K3U93_15055, K3U93_17920.
  Pyruvate <=> (S)-Lactate. (S)-Lactate + 2 Ferricytochrome c <=> Pyruvate + 2 Ferrocytochrome c + 2 H+ (R00196, EC 1.1.2.3). Catalysed by L-lactate dehydrogenase (cytochrome): K3U93_12730.
  (S)-Lactate <=> Acetate. (S)-Lactate + Oxygen <=> Acetate + CO2 + H2O (R00319, EC 1.13.12.4). Catalysed by lactate 2-monooxygenase: K3U93_08050.
  Acetate <=> Acetyl adenylate. ATP + Acetate <=> Diphosphate + Acetyl adenylate (R00316, EC 6.2.1.1). Catalysed by acetyl-CoA synthetase: acs.
  Acetyl adenylate <=> Acetyl-CoA. Acetyl adenylate + CoA <=> AMP + Acetyl-CoA (R00236, EC 6.2.1.1). Catalysed by acetyl-CoA synthetase: acs.
  Acetaldehyde <=> Acetate. Acetaldehyde + NAD+ + H2O <=> Acetate + NADH + H+ (R00710, EC 1.2.1.3). Catalysed by aldehyde dehydrogenase (NAD+): K3U93_01440, K3U93_02000, K3U93_03640, K3U93_16820, K3U93_18235, K3U93_18725, K3U93_22020.
  Acetaldehyde <=> Acetate. Acetaldehyde + NADP+ + H2O <=> Acetate + NADPH + H+ (R00711, EC 1.2.1.-). Catalysed by aldehyde dehydrogenase: K3U93_06440, K3U93_21095.
  Acetyl phosphate <=> Acetate. Acetyl phosphate + H2O <=> Acetate + Orthophosphate (R00317, EC 3.6.1.7). Catalysed by acylphosphatase: K3U93_07885.
  Pyruvate <=> L-Cysteine. L-Cysteine + H2O <=> Hydrogen sulfide + Pyruvate + Ammonia (R00782, EC 4.4.1.13). Catalysed by cysteine-S-conjugate beta-lyase: K3U93_15145.
  L-Cystine <=> Thiocysteine. L-Cystine + H2O <=> Pyruvate + Ammonia + Thiocysteine (R02408, EC 4.4.1.13). Catalysed by cysteine-S-conjugate beta-lyase: K3U93_15145.
  D-Alanine <=> D-Alanyl-D-alanine. ATP + 2 D-Alanine <=> ADP + Orthophosphate + D-Alanyl-D-alanine (R01150, EC 6.3.2.4). Catalysed by D-alanine-D-alanine ligase: K3U93_07655.
  Pyruvate <=> Mercaptopyruvate. Mercaptopyruvate + Thioredoxin <=> Hydrogen sulfide + Pyruvate + Thioredoxin disulfide (R03105, EC 2.8.1.2). Catalysed by thiosulfate/3-mercaptopyruvate sulfurtransferase: K3U93_05475, K3U93_15105, K3U93_21705.
  Pyruvate <=> Acetate. Pyruvate + Ubiquinone + H2O <=> Acetate + Ubiquinol + CO2 (R03145, EC 1.2.5.1). Catalysed by pyruvate dehydrogenase (quinone): K3U93_06640.
  L-Cysteine + [Enzyme]-cysteine <=> [Enzyme]-S-sulfanylcysteine. [Enzyme]-cysteine + L-Cysteine <=> [Enzyme]-S-sulfanylcysteine + L-Alanine (R07460, EC 2.8.1.7). Catalysed by cysteine desulfurase: K3U93_07455.
  3-Sulfino-L-alanine <=> Hypotaurine. 3-Sulfino-L-alanine <=> Hypotaurine + CO2 (R02466, EC 4.1.1.15). Catalysed by glutamate decarboxylase: K3U93_04800.
  Taurine <=> L-Cysteate. L-Cysteate <=> Taurine + CO2 (R01682, EC 4.1.1.15). Catalysed by glutamate decarboxylase: K3U93_04800.
  Phosphoenolpyruvate <=> Pyruvate. Nucleoside triphosphate + Pyruvate <=> NDP + Phosphoenolpyruvate (R02320, EC 2.7.1.40). Catalysed by pyruvate kinase: pyk.
  Phosphoenolpyruvate <=> Enolpyruvoyl-2-diphospho-5'-guanosine. Phosphoenolpyruvate + GTP <=> Enolpyruvoyl-2-diphospho-5'-guanosine + Diphosphate (R12646, EC 2.7.7.105). Catalysed by 2-phospho-L-lactate/phosphoenolpyruvate guanylyltransferase: cofC.
  Enolpyruvoyl-2-diphospho-5'-guanosine <=> Dehydro coenzyme F420-0. Enolpyruvoyl-2-diphospho-5'-guanosine + 7,8-Didemethyl-8-hydroxy-5-deazariboflavin <=> GMP + Dehydro coenzyme F420-0 (R12648, EC 2.7.8.28). Catalysed by LPPG:FO 2-phospho-L-lactate transferase: cofD.
  Dehydro coenzyme F420-0 <=> Coenzyme F420-0. Coenzyme F420-0 + FMN <=> Dehydro coenzyme F420-0 + Reduced FMN (R12720, EC 1.3.8.17). Catalysed by dehydro coenzyme F420 reductase / coenzyme F420-0:L-glutamate ligase / coenzyme F420-1:gamma-L-glutamate ligase: K3U93_05770.
  Oxaloacetate <=> L-Aspartate. L-Aspartate + H2O + Oxygen <=> Oxaloacetate + Ammonia + Hydrogen peroxide (R00357, EC 1.4.3.16). Catalysed by L-aspartate oxidase: K3U93_11000.
  2-Oxoglutarate <=> Succinyl-CoA. 2-Oxoglutarate + CoA + NAD+ <=> Succinyl-CoA + CO2 + NADH + H+ (R08549, EC 1.2.1.105). Catalysed by dihydrolipoyl dehydrogenase: lpdA; multifunctional 2-oxoglutarate metabolism enzyme: K3U93_17990.
  D-Glutamate <=> D-Glutamine. D-Glutamine + H2O <=> D-Glutamate + Ammonia (R01579, EC 3.5.1.2). Catalysed by phosphoribosylformylglycinamidine synthase subunit PurQ / glutaminase: purQ.
  Lanosterol <=> 4,4-Dimethyl-5alpha-cholesta-8,14,24-trien-3beta-ol. Lanosterol + 6 Reduced ferredoxin + 6 H+ + 3 Oxygen <=> 4,4-Dimethyl-5alpha-cholesta-8,14,24-trien-3beta-ol + Formate + 6 Oxidized ferredoxin + 4 H2O (R12323, EC 1.14.15.36). Catalysed by sterol 14alpha-demethylase: K3U93_22040.
  Succinate semialdehyde <=> 2,4-Dihydroxyhept-2-enedioate. Succinate semialdehyde + Pyruvate <=> 2,4-Dihydroxyhept-2-enedioate (R01647, EC 4.1.2.52). Catalysed by 4-hydroxy-2-oxoheptanedioate aldolase: K3U93_01625.
  2-Hydroxy-2,4-pentadienoate <=> 2-Hydroxy-6-oxonona-2,4-diene-1,9-dioate. 2-Hydroxy-2,4-pentadienoate + Succinate <=> 2-Hydroxy-6-oxonona-2,4-diene-1,9-dioate + H2O (R02603, EC 3.7.1.14). Catalysed by 2-hydroxy-6-oxonona-2,4-dienedioate hydrolase: K3U93_03580, K3U93_21220.
  2-Methylpropanoyl-CoA <=> 2-Methylprop-2-enoyl-CoA. 2-Methylpropanoyl-CoA + Acceptor <=> 2-Methylprop-2-enoyl-CoA + Reduced acceptor (R02661, EC 1.3.8.5, 1.3.8.7). Catalysed by acyl-CoA dehydrogenase: K3U93_00515, K3U93_01285, K3U93_01475, K3U93_02045, K3U93_03485, K3U93_06900, K3U93_06930, K3U93_16485, K3U93_19785, K3U93_23850; short-chain 2-methylacyl-CoA dehydrogenase: K3U93_16635.
  2-Methylprop-2-enoyl-CoA <=> (S)-3-Hydroxyisobutyryl-CoA. 2-Methylprop-2-enoyl-CoA + H2O <=> (S)-3-Hydroxyisobutyryl-CoA (R04224, EC 4.2.1.17). Catalysed by enoyl-CoA hydratase: K3U93_07380, K3U93_10370, K3U93_16450, K3U93_16585, K3U93_19170; 3-hydroxyacyl-CoA dehydrogenase / enoyl-CoA hydratase / 3-hydroxybutyryl-CoA epimerase: K3U93_03830.
  (S)-3-Hydroxyisobutyrate <=> (S)-Methylmalonate semialdehyde. (S)-3-Hydroxyisobutyrate + NAD+ <=> (S)-Methylmalonate semialdehyde + NADH + H+ (R05066, EC 1.1.1.31). Catalysed by 3-hydroxyisobutyrate dehydrogenase: mmsB (K3U93_04615).
  (S)-Methylmalonate semialdehyde <=> Propanoyl-CoA. (S)-Methylmalonate semialdehyde + CoA + NAD+ <=> Propanoyl-CoA + CO2 + NADH + H+ (R00935, EC 1.2.1.27). Catalysed by malonate-semialdehyde dehydrogenase (acetylating) / methylmalonate-semialdehyde dehydrogenase: K3U93_04625, K3U93_16415.
  (S)-Methylmalonate semialdehyde <=> Methylmalonate. (S)-Methylmalonate semialdehyde + NAD+ + H2O <=> Methylmalonate + NADH + H+ (R03869, EC 1.2.1.3). Catalysed by aldehyde dehydrogenase (NAD+): K3U93_01440, K3U93_02000, K3U93_03640, K3U93_16820, K3U93_18235, K3U93_18725, K3U93_22020.
  (S)-Methylmalonate semialdehyde <=> L-3-Aminoisobutanoate. L-3-Aminoisobutanoate + 2-Oxoglutarate <=> (S)-Methylmalonate semialdehyde + L-Glutamate (R04188, EC 2.6.1.22). Catalysed by 4-aminobutyrate aminotransferase / (S)-3-amino-2-methylpropionate transaminase / 5-aminovalerate transaminase: gabT.
  2-Methylpropanoyl-CoA <=> [Dihydrolipoyllysine-residue (2-methylpropanoyl)transferase] S-(2-methylpropanoyl)dihydrolipoyllysine. 2-Methylpropanoyl-CoA + Enzyme N6-(dihydrolipoyl)lysine <=> CoA + [Dihydrolipoyllysine-residue (2-methylpropanoyl)transferase] S-(2-methylpropanoyl)dihydrolipoyllysine (R02662, EC 2.3.1.168). Catalysed by 2-oxoisovalerate dehydrogenase E2 component (dihydrolipoyl transacylase): K3U93_16610.
  2-Phenylacetamide <=> Phenylacetic acid. 2-Phenylacetamide + H2O <=> Phenylacetic acid + Ammonia (R02540, EC 3.5.1.4). Catalysed by amidase: K3U93_08075, K3U93_15665, K3U93_17875.
  Phenylacetic acid <=> Phenylacetaldehyde. Phenylacetaldehyde + NAD+ + H2O <=> Phenylacetic acid + NADH + H+ (R02536, EC 1.2.1.39). Catalysed by phenylacetaldehyde dehydrogenase: K3U93_00820, K3U93_16430.
  L-Phenylalanine <=> 2-Phenylacetamide. L-Phenylalanine + Oxygen <=> 2-Phenylacetamide + CO2 (R00698, EC 1.11.1.21). Catalysed by catalase-peroxidase: katG (K3U93_13155).
  4-Hydroxyphenylacetaldehyde <=> 4-Hydroxyphenylacetate. 4-Hydroxyphenylacetaldehyde + NAD+ + H2O <=> 4-Hydroxyphenylacetate + NADH + H+ (R02695, EC 1.2.1.39). Catalysed by phenylacetaldehyde dehydrogenase: K3U93_00820, K3U93_16430.
  Mandelonitrile <=> Prunasin. Prunasin + H2O <=> Mandelonitrile + D-Glucose (R02558, EC 3.2.1.21). Catalysed by beta-glucosidase: K3U93_01785.
  Prunasin <=> Amygdalin. Prunasin + D-Glucose <=> Amygdalin + H2O (R02985, EC 3.2.1.21). Catalysed by beta-glucosidase: K3U93_01785.
  Quercetin <=> Isoquercitrin. Isoquercitrin + H2O <=> Quercetin + beta-D-Glucose (R13065, EC 3.2.1.21). Catalysed by beta-glucosidase: K3U93_01785.
  4-Coumaryl alcohol <=> p-Hydroxyphenyl lignin (R04007, EC 1.11.1.21). Catalysed by catalase-peroxidase: katG.
  Coniferyl alcohol <=> Guaiacyl lignin (R02596, EC 1.11.1.21). Catalysed by catalase-peroxidase: katG.
  Sinapyl alcohol <=> Syringyl lignin (R03919, EC 1.11.1.21). Catalysed by catalase-peroxidase: katG.
  Itaconate <=> Itaconyl-CoA. ATP + Itaconate + CoA <=> ADP + Orthophosphate + Itaconyl-CoA (R02404, EC 6.2.1.5). Catalysed by succinyl-CoA synthetase alpha subunit: sucD; succinyl-CoA synthetase beta subunit: sucC.
  D-Fructose 6-phosphate <=> D-Fructose 1,6-bisphosphate. Diphosphate + D-Fructose 6-phosphate <=> Orthophosphate + D-Fructose 1,6-bisphosphate (R00764, EC 2.7.1.90). Catalysed by ATP-dependent phosphofructokinase / diphosphate-dependent phosphofructokinase: K3U93_07515.
  GTP <=> GMP. GTP + H2O <=> GMP + Diphosphate (R00426, EC 3.6.1.9). Catalysed by nucleoside triphosphate diphosphatase: K3U93_19360.
  GTP <=> Guanosine 3'-diphosphate 5'-triphosphate. ATP + GTP <=> AMP + Guanosine 3'-diphosphate 5'-triphosphate (R00429, EC 2.7.6.5). Catalysed by GTP diphosphokinase / guanosine-3',5'-bis(diphosphate) 3'-diphosphatase: K3U93_09615.
  Guanosine 3'-diphosphate 5'-triphosphate <=> Guanosine 3',5'-bis(diphosphate). Guanosine 3'-diphosphate 5'-triphosphate + H2O <=> Guanosine 3',5'-bis(diphosphate) + Orthophosphate (R03409, EC 3.6.1.11, 3.6.1.40). Catalysed by exopolyphosphatase / guanosine-5'-triphosphate,3'-diphosphate pyrophosphatase: K3U93_19335, K3U93_20930.
  Guanosine 3',5'-bis(diphosphate) <=> GDP. Guanosine 3',5'-bis(diphosphate) + H2O <=> GDP + Diphosphate (R00336, EC 3.1.7.2). Catalysed by GTP diphosphokinase / guanosine-3',5'-bis(diphosphate) 3'-diphosphatase: K3U93_09615.
  GDP <=> GTP. GTP + Pyruvate <=> GDP + Phosphoenolpyruvate (R00430, EC 2.7.1.40). Catalysed by pyruvate kinase: pyk.
  GTP <=> 3',5'-Cyclic GMP. GTP <=> 3',5'-Cyclic GMP + Diphosphate (R00434, EC 4.6.1.1). Catalysed by adenylate cyclase: K3U93_11175, K3U93_17870, K3U93_19050, K3U93_23055.
  Guanosine <=> Guanine. Guanosine + H2O <=> Guanine + D-Ribose (R01677, EC 3.2.2.1). Catalysed by purine nucleosidase: K3U93_04945.
  Guanine <=> GMP. GMP + Diphosphate <=> Guanine + 5-Phospho-alpha-D-ribose 1-diphosphate (R01229, EC 2.4.2.8). Catalysed by hypoxanthine phosphoribosyltransferase: hpt (K3U93_22980).
  Xanthosine <=> Xanthine. Xanthosine + H2O <=> Xanthine + D-Ribose (R02143, EC 3.2.2.1). Catalysed by purine nucleosidase: K3U93_04945.
  Xanthine <=> Xanthosine 5'-phosphate. Xanthosine 5'-phosphate + Diphosphate <=> Xanthine + 5-Phospho-alpha-D-ribose 1-diphosphate (R02142, EC 2.4.2.8). Catalysed by hypoxanthine phosphoribosyltransferase: hpt.
  Xanthosine <=> Xanthine. Xanthosine + Orthophosphate <=> Xanthine + alpha-D-Ribose 1-phosphate (R02297, EC 2.4.2.1). Catalysed by purine-nucleoside phosphorylase: K3U93_05270.
  1,7-Dimethylxanthine <=> 5-Acetylamino-6-formylamino-3-methyluracil (R07940, EC 2.3.1.5). Catalysed by arylamine N-acetyltransferase: K3U93_22670.
  dGTP <=> dGMP. dGTP + H2O <=> dGMP + Diphosphate (R01855, EC 3.6.1.-). Catalysed by XTP/dITP diphosphohydrolase: rdgB (K3U93_17335).
  dGTP <=> Deoxyguanosine. dGTP + H2O <=> Deoxyguanosine + Triphosphate (R01856, EC 3.1.5.1). Catalysed by dGTPase: K3U93_15605.
  Deoxyguanosine <=> Guanine. Deoxyguanosine + Orthophosphate <=> Guanine + 2-Deoxy-D-ribose 1-phosphate (R01969, EC 2.4.2.1). Catalysed by purine-nucleoside phosphorylase: K3U93_05270.
  Dihydrofolate <=> Folate. Dihydrofolate + NAD+ <=> Folate + NADH + H+ (R02235, EC 1.5.1.3). Catalysed by dihydrofolate reductase: K3U93_08670.
  Folate <=> Tetrahydrofolate. Tetrahydrofolate + 2 NAD+ <=> Folate + 2 NADH + 2 H+ (R00937, EC 1.5.1.3). Catalysed by dihydrofolate reductase: K3U93_08670.
  Folinic acid <=> 5,10-Methenyltetrahydrofolate. ATP + Folinic acid + H+ <=> ADP + Orthophosphate + 5,10-Methenyltetrahydrofolate (R02301, EC 6.3.3.2). Catalysed by 5-formyltetrahydrofolate cyclo-ligase: K3U93_19735.
  Tetrahydrofolate <=> 10-Formyltetrahydrofolate. L-Methionyl-tRNA + 10-Formyltetrahydrofolate <=> Tetrahydrofolate + N-Formylmethionyl-tRNA (R03940, EC 2.1.2.9). Catalysed by methionyl-tRNA formyltransferase: fmt (K3U93_10035).
  Tetrahydrofolate <=> 5,10-Methenyltetrahydrofolate. 5'-Phosphoribosylglycinamide + 5,10-Methenyltetrahydrofolate + H2O <=> 5'-Phosphoribosyl-N-formylglycinamide + Tetrahydrofolate (R04326, EC 2.1.2.2). Catalysed by phosphoribosylglycinamide formyltransferase 1: purN.
  Folate <=> Tetrahydrofolate. Tetrahydrofolate + 2 NADP+ <=> Folate + 2 NADPH + 2 H+ (R00940, EC 1.5.1.3). Catalysed by dihydrofolate reductase: K3U93_08670.
  Dihydrofolate <=> Folate. Dihydrofolate + NADP+ <=> Folate + NADPH + H+ (R02236, EC 1.5.1.3). Catalysed by dihydrofolate reductase: K3U93_08670.
  L-Methionine <=> Methanethiol. O-Acetyl-L-homoserine + Methanethiol <=> L-Methionine + Acetate (R00651, EC 2.5.1.49). Catalysed by O-acetylhomoserine (thiol)-lyase: K3U93_05095.
  Thiosulfate <=> Sulfite. Thiosulfate + Cyanide ion <=> Sulfite + Thiocyanate (R01931, EC 2.8.1.1). Catalysed by thiosulfate/3-mercaptopyruvate sulfurtransferase: K3U93_05475, K3U93_15105, K3U93_21705.
  Adenylyl sulfate <=> P1,P4-Bis(5'-adenosyl)tetraphosphate. Adenylyl sulfate + ATP <=> Sulfate + P1,P4-Bis(5'-adenosyl)tetraphosphate (R01618, EC 2.7.7.53). Catalysed by ATP adenylyltransferase: K3U93_09490.
  AMP <=> Adenosine. ATP + Adenosine <=> ADP + AMP (R00185, EC 2.7.1.20). Catalysed by adenosine kinase: K3U93_14595.
  Adenosine <=> Adenine. Adenosine + H2O <=> Adenine + D-Ribose (R01245, EC 3.2.2.1). Catalysed by purine nucleosidase: K3U93_04945.
  Adenosine <=> Adenine. Adenosine + Orthophosphate <=> Adenine + alpha-D-Ribose 1-phosphate (R01561, EC 2.4.2.1). Catalysed by purine-nucleoside phosphorylase: K3U93_05270; purine-nucleoside/S-methyl-5'-thioadenosine phosphorylase / adenosine deaminase: pgeF.
  AMP <=> Adenine. AMP + Diphosphate <=> Adenine + 5-Phospho-alpha-D-ribose 1-diphosphate (R00190, EC 2.4.2.7). Catalysed by adenine phosphoribosyltransferase: K3U93_09610.
  P1,P4-Bis(5'-adenosyl)tetraphosphate <=> ADP. ADP + ATP <=> Orthophosphate + P1,P4-Bis(5'-adenosyl)tetraphosphate (R00126, EC 2.7.7.53). Catalysed by ATP adenylyltransferase: K3U93_09490.
  ATP <=> AMP. ATP + H2O <=> AMP + Diphosphate (R00087, EC 3.6.1.9). Catalysed by nucleoside triphosphate diphosphatase: K3U93_19360.
  ATP <=> 3',5'-Cyclic AMP. ATP <=> 3',5'-Cyclic AMP + Diphosphate (R00089, EC 4.6.1.1). Catalysed by adenylate cyclase: K3U93_11175, K3U93_17870, K3U93_19050, K3U93_23055.
  3',5'-Cyclic AMP <=> AMP. 3',5'-Cyclic AMP + H2O <=> AMP (R00191, EC 3.1.4.53). Catalysed by 3',5'-cyclic-AMP phosphodiesterase: K3U93_21770.
  dATP <=> dADP. dATP + Pyruvate <=> dADP + Phosphoenolpyruvate (R01138, EC 2.7.1.40). Catalysed by pyruvate kinase: pyk.
  Deoxyadenosine <=> Deoxyinosine. Deoxyadenosine + H2O <=> Deoxyinosine + Ammonia (R02556, EC 3.5.4.4). Catalysed by adenosine deaminase: K3U93_05200.
  Deoxyadenosine <=> Adenine. Deoxyadenosine + Orthophosphate <=> Adenine + 2-Deoxy-D-ribose 1-phosphate (R02557, EC 2.4.2.1). Catalysed by purine-nucleoside phosphorylase: K3U93_05270.
  Methanesulfonic acid <=> Sulfite. Methanesulfonic acid + Reduced FMN + Oxygen <=> FMN + Sulfite + H2O + Formaldehyde (R10206, EC 1.14.14.34, 1.14.14.5). Catalysed by alkanesulfonate monooxygenase: K3U93_00490, K3U93_20785.
  Cob(I)yrinate a,c diamide <=> Adenosyl cobyrinate a,c diamide. Cob(I)yrinate a,c diamide + ATP <=> Adenosyl cobyrinate a,c diamide + Triphosphate (R05220, EC 2.5.1.17). Catalysed by cob(I)alamin adenosyltransferase: K3U93_17480; cob(I)alamin adenosyltransferase: cobO.
  1-(5'-Phosphoribosyl)-5-amino-4-imidazolecarboxamide <=> 5-Amino-4-imidazolecarboxyamide. 1-(5'-Phosphoribosyl)-5-amino-4-imidazolecarboxamide + Diphosphate <=> 5-Amino-4-imidazolecarboxyamide + 5-Phospho-alpha-D-ribose 1-diphosphate (R04378, EC 2.4.2.7). Catalysed by adenine phosphoribosyltransferase: K3U93_09610.
  Inosine <=> Hypoxanthine. Inosine + H2O <=> Hypoxanthine + D-Ribose (R01770, EC 3.2.2.1). Catalysed by purine nucleosidase: K3U93_04945.
  Hypoxanthine <=> Deoxyinosine. Deoxyinosine + Orthophosphate <=> Hypoxanthine + 2-Deoxy-D-ribose 1-phosphate (R02748, EC 2.4.2.1). Catalysed by purine-nucleoside phosphorylase: K3U93_05270.
  IMP <=> Hypoxanthine. IMP + Diphosphate <=> Hypoxanthine + 5-Phospho-alpha-D-ribose 1-diphosphate (R01132, EC 2.4.2.8). Catalysed by hypoxanthine phosphoribosyltransferase: hpt.
  IMP <=> GMP. IMP + Ammonia + NADP+ <=> GMP + NADPH + H+ (R01134, EC 1.7.1.7). Catalysed by GMP reductase: K3U93_12525.
  Dimethylallyl diphosphate <=> tRNA containing 6-isopentenyladenosine. Dimethylallyl diphosphate + tRNA adenine <=> Diphosphate + tRNA containing 6-isopentenyladenosine (R01122, EC 2.5.1.75). Catalysed by tRNA dimethylallyltransferase: miaA (K3U93_08830).
  3-Methyl-2-oxobutanoic acid <=> L-Valine. L-Valine + Pyruvate <=> 3-Methyl-2-oxobutanoic acid + L-Alanine (R01215, EC 2.6.1.66). Catalysed by alanine-synthesizing transaminase: K3U93_02675.
  3-Methyl-2-oxobutanoic acid <=> [Dihydrolipoyllysine-residue (2-methylpropanoyl)transferase] S-(2-methylpropanoyl)dihydrolipoyllysine. 3-Methyl-2-oxobutanoic acid + Enzyme N6-(lipoyl)lysine <=> [Dihydrolipoyllysine-residue (2-methylpropanoyl)transferase] S-(2-methylpropanoyl)dihydrolipoyllysine + CO2 (R01701, EC 1.2.4.4). Catalysed by 2-oxoisovalerate dehydrogenase E1 component subunit alpha: pdhA; 2-oxoisovalerate dehydrogenase E1 component subunit beta: bkdB.
  2-Oxobutanoate <=> 2-(alpha-Hydroxypropyl)thiamine diphosphate. 2-Oxobutanoate + Thiamin diphosphate <=> 2-(alpha-Hydroxypropyl)thiamine diphosphate + CO2 (R10996, EC 1.2.4.4). Catalysed by 2-oxoisovalerate dehydrogenase E1 component subunit alpha: pdhA; 2-oxoisovalerate dehydrogenase E1 component subunit beta: bkdB.
  2-(alpha-Hydroxypropyl)thiamine diphosphate <=> Enzyme N6-(S-propyldihydrolipoyl)lysine. 2-(alpha-Hydroxypropyl)thiamine diphosphate + Enzyme N6-(lipoyl)lysine <=> Enzyme N6-(S-propyldihydrolipoyl)lysine + Thiamin diphosphate (R10997, EC 1.2.4.4). Catalysed by 2-oxoisovalerate dehydrogenase E1 component subunit alpha: pdhA; 2-oxoisovalerate dehydrogenase E1 component subunit beta: bkdB.
  (S)-3-Methyl-2-oxopentanoic acid <=> [Dihydrolipoyllysine-residue (2-methylpropanoyl)transferase] S-(2-methylbutanoyl)dihydrolipoyllysine. (S)-3-Methyl-2-oxopentanoic acid + Enzyme N6-(lipoyl)lysine <=> [Dihydrolipoyllysine-residue (2-methylpropanoyl)transferase] S-(2-methylbutanoyl)dihydrolipoyllysine + CO2 (R04225, EC 1.2.4.4). Catalysed by 2-oxoisovalerate dehydrogenase E1 component subunit alpha: pdhA; 2-oxoisovalerate dehydrogenase E1 component subunit beta: bkdB.
  (S)-2-Methylbutanoyl-CoA <=> [Dihydrolipoyllysine-residue (2-methylpropanoyl)transferase] S-(2-methylbutanoyl)dihydrolipoyllysine. (S)-2-Methylbutanoyl-CoA + Enzyme N6-(dihydrolipoyl)lysine <=> CoA + [Dihydrolipoyllysine-residue (2-methylpropanoyl)transferase] S-(2-methylbutanoyl)dihydrolipoyllysine (R03174, EC 2.3.1.168). Catalysed by 2-oxoisovalerate dehydrogenase E2 component (dihydrolipoyl transacylase): K3U93_16610.
  D-Fructose <=> D-Fructose 6-phosphate. ATP + D-Fructose <=> ADP + D-Fructose 6-phosphate (R00760, EC 2.7.1.4). Catalysed by fructokinase: K3U93_19965.
  D-Fructose 1-phosphate <=> Glycerone phosphate. D-Fructose 1-phosphate <=> Glycerone phosphate + D-Glyceraldehyde (R02568, EC 4.1.2.13). Catalysed by fructose-bisphosphate aldolase, class I: K3U93_00595; fructose-bisphosphate aldolase, class II: fbaA.
  alpha-D-Glucose <=> beta-D-Glucose (R01602, EC 5.1.3.3). Catalysed by aldose 1-epimerase: K3U93_02770.
  beta-D-Glucose <=> beta-D-Glucose 6-phosphate. ATP + beta-D-Glucose <=> ADP + beta-D-Glucose 6-phosphate (R01600, EC 2.7.1.2). Catalysed by glucokinase: K3U93_04115.

The pathway described above: Metabolic pathways - Mycobacterium malmoense
KEGG pathway mmam01100
